Cysteine and methionine metabolism in Actinotignum schaalii
Subsystem of KBase model GCF_000724605.1, a genome-scale metabolic model of Actinotignum schaalii. It holds 15 reactions and 9 genes.
The model file names no subsystems; reactions are grouped by the subsystem or pathway that their identifiers have in BiGG, VMH, KEGG or MetaCyc, so a group may be only a fragment of its pathway.

1. acetyl-CoA:L-serine O-acetyltransferase, EC 2.3.1.30
   Acetyl-CoA + L-Serine -> CoA + O-Acetyl-L-serine  (cytosol)
   Genes: epsC
   KEGG R00586

2. O3-acetyl-L-serine:hydrogen-sulfide 2-amino-2-carboxyethyltransferase, EC 2.5.1.47, 2.5.1.65
   H2S + O-Acetyl-L-serine -> Acetate + L-Cysteine  (cytosol)
   Genes: cysK
   KEGG R00897

3. L-Cysteine hydrogen-sulfide-lyase (deaminating; pyruvate-forming), EC 4.1.99.1, 4.4.1.1, 4.4.1.28
   H2O + L-Cysteine -> NH3 + Pyruvate + H+ + H2S  (cytosol)
   Genes: FB03_RS05070
   KEGG R00782

4. O4-succinyl-L-homoserine:hydrogen sulfide S-(3-amino-3-carboxypropyl)transferase, EC 2.5.1.-, 2.5.1.48
   H2S + O-Succinyl-L-homoserine -> Succinate + Homocysteine  (cytosol)
   Genes: FB03_RS07820
   KEGG R01288

5. 5-Methyltetrahydrofolate:L-homocysteine S-methyltransferase, EC 2.1.1.13
   Homocysteine + 5-Methyltetrahydrofolate -> L-Methionine + Tetrahydrofolate  (cytosol)
   KEGG R00946

6. ATP:L-methionine S-adenosyltransferase, EC 2.5.1.6
   H2O + ATP + L-Methionine -> Phosphate + PPi + S-Adenosyl-L-methionine + H+  (cytosol)
   Genes: metK
   KEGG R00177

7. S-adenosyl-L-methionine carboxy-lyase [(5-deoxy-5-adenosyl)(3-aminopropyl)methylsulfonium-forming], EC 4.1.1.50
   S-Adenosyl-L-methionine + H+ -> CO2 + S-Adenosylmethioninamine  (cytosol)
   KEGG R00178

8. S-Adenosylmethioninamine:putrescine 3-aminopropyltransferase, EC 2.5.1.16
   Putrescine + S-Adenosylmethioninamine -> H+ + 5-Methylthioadenosine + Spermidine  (cytosol)
   Genes: FB03_RS00845
   KEGG R01920

9. Methylthioadenosine methylthioribohydrolase, EC 3.2.2.16, 3.2.2.9
   H2O + 5-Methylthioadenosine <-> Adenine + 5-Methylthio-D-ribose  (cytosol)
   Genes: FB03_RS09320
   KEGG R01401

10. S-Adenosyl-L-homocysteine homocysteinylribohydrolase, EC 3.2.2.9
   H2O + S-Adenosyl-homocysteine <-> Adenine + S-Ribosylhomocysteine  (cytosol)
   Genes: FB03_RS09320
   KEGG R00194

11. L-methionine:oxidized-thioredoxin S-oxidoreductase, EC 1.8.4.13, 1.8.4.14
   H2O + L-Methionine + trdox <-> L-Methionine S-oxide + trdrd  (cytosol)
   Genes: msrA
   KEGG R02025

12. O-acetyl-L-homoserine acetate-lyase (L-homocysteine forming)
   H2S2O3 + O-Acetyl-L-homoserine + trdrd -> Acetate + H+ + Sulfite + Homocysteine + trdox  (cytosol)
   Genes: FB03_RS07820
   KEGG R02026

13. O-acetyl-L-homoserine:hydrogen sulfide S-(3-amino-3-carboxypropyl)transferase, EC 2.5.1.49, 4.2.99.10
   H2S + O-Acetyl-L-homoserine -> Acetate + Homocysteine  (cytosol)
   Genes: FB03_RS07820
   KEGG R01287

14. Acetyl-CoA:L-homoserine O-acetyltransferase, EC 2.3.1.31
   Acetyl-CoA + L-Homoserine -> CoA + O-Acetyl-L-homoserine  (cytosol)
   Genes: metX
   KEGG R01776

15. S-Adenosyl-L-homocysteine hydrolase, EC 3.3.1.1
   H2O + S-Adenosyl-homocysteine -> Homocysteine + Adenosine  (cytosol)
   KEGG R00192

Genes: epsC, FB03_RS09320, cysK, FB03_RS07820, FB03_RS05070, metK, msrA, metX, FB03_RS00845